One subsystem of 283734.2283 (emmamglass/PATHGENN), a genome-scale metabolic model of Staphylococcus pseudintermedius: 19 reactions and 4 genes.
The model file names no subsystems; reactions are grouped by the subsystem or pathway that their identifiers have in BiGG, VMH, KEGG or MetaCyc, so a group may be only a fragment of its pathway.
The model names genes by KEGG entries, such as sdt:SPSE_0173. These are probably homologs, not this organism's own genes.

- 3-Oxopalmitoyl-CoA + NADH + H+ ⇌ (S)-3-Hydroxyhexadecanoyl-CoA + NAD in the cytosol. 3-Hydroxyacyl-Coa Dehydrogenase (C16:0) (EC 1.1.1.211, 1.1.1.35), encoded by sdt:SPSE_0173.
- (S)-3-Hydroxyhexadecanoyl-CoA ⇌ (2E)-Hexadecenoyl-CoA + H2O in the cytosol. Enoyl-Coa Hydratase (C16:0) (EC 4.2.1.17, 4.2.1.74), encoded by dex:HWD60_13890.
- 3-Oxodecanoyl-CoA + NADH + H+ ⇌ (S)-Hydroxydecanoyl-CoA + NAD in the cytosol. 3-Hydroxyacyl-Coa Dehydrogenase (C10:0) (EC 1.1.1.211, 1.1.1.35), encoded by sdt:SPSE_0173.
- (S)-Hydroxydecanoyl-CoA ⇌ (2E)-Decenoyl-CoA + H2O in the cytosol. Enoyl-Coa Hydratase (C10:0) (EC 4.2.1.17, 4.2.1.74), encoded by dex:HWD60_13890.
- 3-Oxododecanoyl-CoA + NADH + H+ ⇌ (S)-3-Hydroxydodecanoyl-CoA + NAD in the cytosol. 3-Hydroxyacyl-Coa Dehydrogenase (C12:0) (EC 1.1.1.211, 1.1.1.35), encoded by sdt:SPSE_0173.
- (S)-3-Hydroxydodecanoyl-CoA ⇌ (2E)-Dodecenoyl-CoA + H2O in the cytosol. Enoyl-Coa Hydratase (C12:0) (EC 4.2.1.17, 4.2.1.74), encoded by dex:HWD60_13890.
- 3-Oxotetradecanoyl-CoA + NADH + H+ ⇌ (S)-3-Hydroxytetradecanoyl-CoA + NAD in the cytosol. 3-Hydroxyacyl-Coa Dehydrogenase (C14:0) (EC 1.1.1.211, 1.1.1.35), encoded by sdt:SPSE_0173.
- (S)-3-Hydroxytetradecanoyl-CoA ⇌ (2E)-Tetradecenoyl-CoA + H2O in the cytosol. Enoyl-Coa Hydratase (C14:0) (EC 4.2.1.17, 4.2.1.74), encoded by dex:HWD60_13890.
- CoA + 3-Oxododecanoyl-CoA ⇌ Decanoyl-CoA + Acetyl-CoA in the cytosol. 3-ketoacyl-CoA thiolase (EC 2.3.1.16), encoded by ssd:SPSINT_2294.
- Butyryl-CoA + Acetyl-CoA ⇌ 3-Oxohexanoyl-CoA + CoA in the cytosol. Acetyl-Coa C-Acyltransferase, Putative / 3-Ketoacyl-Coa Thiolase, Putative (EC 2.3.1.16, 2.3.1.9), encoded by sdt:SPSE_2197 or ssd:SPSINT_2294.
- NADH + H+ + 3-Oxohexanoyl-CoA ⇌ (S)-Hydroxyhexanoyl-CoA + NAD in the cytosol. 3-Hydroxyacyl-Coa Dehydrogenase (C6:0) (EC 1.1.1.211, 1.1.1.35), encoded by sdt:SPSE_0173.
- (S)-Hydroxyhexanoyl-CoA ⇌ H2O + (2E)-Hexenoyl-CoA in the cytosol. Enoyl-Coa Hydratase (C6:0) (EC 4.2.1.-, 4.2.1.17, 4.2.1.74), encoded by dex:HWD60_13890.
- CoA + 3-Oxopalmitoyl-CoA ⇌ Myristoyl-CoA + Acetyl-CoA in the cytosol. 3-ketoacyl-CoA thiolase (EC 2.3.1.155, 2.3.1.16), encoded by ssd:SPSINT_2294.
- Acetyl-CoA + Hexanoyl-CoA ⇌ CoA + 3-Oxooctanoyl-CoA in the cytosol. Acetyl-Coa C-Acyltransferase, Putative / 3-Ketoacyl-Coa Thiolase, Putative (EC 2.3.1.16), encoded by ssd:SPSINT_2294.
- 3-Oxooctanoyl-CoA + NADH + H+ ⇌ (S)-Hydroxyoctanoyl-CoA + NAD in the cytosol. 3-Hydroxyacyl-Coa Dehydrogenase (C8:0) (EC 1.1.1.211, 1.1.1.35), encoded by sdt:SPSE_0173.
- (S)-Hydroxyoctanoyl-CoA ⇌ (2E)-Octenoyl-CoA + H2O in the cytosol. Enoyl-Coa Hydratase (C8:0) (EC 4.2.1.17, 4.2.1.74), encoded by dex:HWD60_13890.
- CoA + 3-Oxotetradecanoyl-CoA ⇌ Lauroyl-CoA + Acetyl-CoA in the cytosol. 3-ketoacyl-CoA thiolase (EC 2.3.1.16), encoded by ssd:SPSINT_2294.
- CoA + 3-Oxodecanoyl-CoA ⇌ Octanoyl-CoA + Acetyl-CoA in the cytosol. 3-ketoacyl-CoA thiolase (EC 2.3.1.16), encoded by ssd:SPSINT_2294.
- (S)-3-Hydroxyacyl-CoA ⇌ trans-2-Enoyl-CoA + H2O in the cytosol. (3S)-3-Hydroxyacyl-CoA hydro-lyase (EC 4.2.1.-, 4.2.1.134, 4.2.1.17), encoded by dex:HWD60_13890.

Genes: sdt:SPSE_2197, ssd:SPSINT_2294, sdt:SPSE_0173, dex:HWD60_13890

Subsystem: Fatty acid elongation